Fatty acid biosynthesis in Yarrowia lipolytica
Subsystem of Genome-scale model of Yarrowia lipolytica W29 (yhong075-sketch/iyali26_gem), a genome-scale metabolic model of Yarrowia lipolytica. It holds 17 reactions and 9 genes.

1. acetyl-Coa carboxylase (R87), EC 6.4.1.2
   ATP + acetyl-CoA + bicarbonate + H+_p+1 → phosphate + ADP + malonyl-CoA  (mitochondria)
   Genes: YALI1_C15991g
   Rhea 11308, 11309; KEGG R00742; MetaNetX MNXR190515

2. malonyl-CoA-ACP transacylase (R539), EC 2.3.1.39
   ACP1 + malonyl-CoA ⇌ CoA + carboxyacetyl-ACP  (mitochondria)
   Genes: YALI1_E22262g
   MetaNetX MNXR145554

3. B-ketoacyl-ACP synthase (acetoacetyl-ACP) (R1394)
   H+_p+1 + acetyl-ACP + carboxyacetyl-ACP → CO2 + ACP1 + acetoacetyl-ACP  (mitochondria)
   Genes: YALI1_F38317g and YALI1_D18037g

4. 3-oxoacyl-ACP reductase (3-hydroxybutanoyl-ACP) (R1397)
   H+_p+1 + NADPH + acetoacetyl-ACP → NADP(+)_C21H28N7O17P3 + 3-hydroxybutanoyl-ACP  (mitochondria)
   Genes: YALI1_F37498g
   MetaNetX MNXR137223

5. 3-hydroxyacyl-thioester dehydratase (trans-but-2-enoyl-ACP) (R1400)
   3-hydroxybutanoyl-ACP ⇌ H2O + trans-but-2-enoyl-ACP  (mitochondria)
   Genes: COBRAProtein75
   MetaNetX MNXR137212

6. enoyl-ACP reductase (butanoyl-ACP) (R1403), EC 1.3.1.104
   H+_p+1 + NADPH + trans-but-2-enoyl-ACP → NADP(+)_C21H28N7O17P3 + butanoyl-ACP  (mitochondria)
   Genes: COBRAProtein76
   MetaNetX MNXR137206

7. B-ketoacyl-ACP synthase (3-oxo-hexanoyl-ACP) (R1395)
   H+_p+1 + carboxyacetyl-ACP + butanoyl-ACP → CO2 + ACP1 + 3-oxo-hexanoyl-ACP  (mitochondria)
   Genes: YALI1_F38317g and YALI1_D18037g

8. 3-oxoacyl-ACP reductase (3-hydroxyhexanoyl-ACP) (R1398)
   H+_p+1 + NADPH + 3-oxo-hexanoyl-ACP → NADP(+)_C21H28N7O17P3 + 3-hydroxyhexanoyl-ACP  (mitochondria)
   Genes: YALI1_F37498g

9. 3-hydroxyacyl-thioester dehydratase (trans-hex-2-enoyl-ACP) (R1401)
   3-hydroxyhexanoyl-ACP ⇌ H2O + trans-hex-2-enoyl-ACP  (mitochondria)
   Genes: COBRAProtein75

10. enoyl-ACP reductase (hexanoyl-ACP) (R1404), EC 1.3.1.104
   H+_p+1 + NADPH + trans-hex-2-enoyl-ACP → NADP(+)_C21H28N7O17P3 + hexanoyl-ACP  (mitochondria)
   Genes: COBRAProtein76

11. B-ketoacyl-ACP synthase (3-oxo-octanoyl-ACP) (R1396)
   H+_p+1 + carboxyacetyl-ACP + hexanoyl-ACP → CO2 + ACP1 + 3-oxo-octanoyl-ACP  (mitochondria)
   Genes: YALI1_F38317g and YALI1_D18037g

12. 3-oxoacyl-ACP reductase (3-hydroxyoctanoyl-ACP) (R1399)
   H+_p+1 + NADPH + 3-oxo-octanoyl-ACP → NADP(+)_C21H28N7O17P3 + 3-hydroxyoctanoyl-ACP  (mitochondria)
   Genes: YALI1_F37498g

13. 3-hydroxyacyl-thioester dehydratase (trans-oct-2-enoyl-ACP) (R1402)
   3-hydroxyoctanoyl-ACP ⇌ H2O + trans-oct-2-enoyl-ACP  (mitochondria)
   Genes: COBRAProtein75

14. enoyl-ACP reductase (octanoyl-ACP) (R1405), EC 1.3.1.104
   H+_p+1 + NADPH + trans-oct-2-enoyl-ACP → NADP(+)_C21H28N7O17P3 + octanoyl-ACP  (mitochondria)
   Genes: COBRAProtein76

15. acetyl-CoA ACP transacylase (R78), EC 2.3.1.38, 1.3.1.104, 2.3.1.39
   acetyl-CoA + ACP1 ⇌ CoA + acetyl-ACP  (mitochondria)
   Genes: (YALI1_F38317g and COBRAProtein75 and COBRAProtein76 and YALI1_D18037g) or (YALI1_D32594g and YALI1_F37498g and YALI1_E22262g)
   MetaNetX MNXR152846

16. acetyl-CoA carboxylase (R88), EC 6.4.1.2
   acetyl-CoA + ATP + bicarbonate + H+_p+1 → phosphate + ADP + malonyl-CoA  (cytoplasm)
   Genes: YALI1_C15991g and YALI1_E35955g
   Rhea 11308, 11309; KEGG R00742; MetaNetX MNXR190515

17. Acetyl-CoA:malonate CoA-transferase (R2003), EC 2.8.3.3
   acetyl-CoA + malonate + 2 H+_p+1 ⇌ acetate + malonyl-CoA  (cytoplasm)
   Rhea 18817, 18818; KEGG R00743; MetaNetX MNXR106664

Genes: YALI1_F38317g, COBRAProtein75, COBRAProtein76, YALI1_D18037g, YALI1_D32594g, YALI1_F37498g, YALI1_E22262g, YALI1_C15991g, YALI1_E35955g